One subsystem of AGORA2 Streptococcus pneumoniae GA05578, a genome-scale metabolic model of Streptococcus pneumoniae GA05578, version 2.01: 18 reactions and 1 gene.

- chorismate -> 4-hydroxybenzoate + Pyruvate in the cytosol. Chorismate pyruvate lyase (EC 4.1.3.40), no gene assigned.
- 4-hydroxybenzoate + all-trans-Octaprenyl diphosphate -> 3-Octaprenyl-4-hydroxybenzoate + Diphosphate in the cytosol. Hydroxybenzoate octaprenyltransferase (EC 2.5.1.39), no gene assigned.
- 3-Octaprenyl-4-hydroxybenzoate + H+ -> 2-Octaprenylphenol + CO2 in the cytosol. Octaprenyl-hydroxybenzoate decarboxylase (EC 4.1.1.-), no gene assigned.
- 2-Octaprenylphenol + 2 ATP + 3 H2O + NAD+ -> 2-Octaprenyl-6-hydroxyphenol + 2 ADP + 3 H+ + NADH + 2 phosphate in the cytosol. 2-Octaprenylphenol hydroxylase (anaerobic), no gene assigned.
- 2-Octaprenyl-6-hydroxyphenol + S-Adenosyl-L-methionine -> 2-Octaprenyl-6-methoxyphenol + S-Adenosyl-L-homocysteine + H+ in the cytosol. 2-octaprenyl-6-hydroxyphenol methylase (EC 2.1.1.222, 2.1.1.64), no gene assigned.
- 2-Octaprenyl-6-methoxyphenol + 2 ATP + 3 H2O + NAD+ -> 2-Octaprenyl-6-methoxy-1,4-benzoquinol + 2 ADP + 3 H+ + NADH + 2 phosphate in the cytosol. 2-octaprenyl-6-methoxyphenol hydroxylase (anaerobic) (EC 1.14.13.-), no gene assigned.
- 2-Octaprenyl-6-methoxy-1,4-benzoquinol + S-Adenosyl-L-methionine -> 2-Octaprenyl-3-methyl-6-methoxy- 1,4-benzoquinol + S-Adenosyl-L-homocysteine + H+ in the cytosol. 2-Octaprenyl-6-methoxy-benzoquinol methylase (EC 2.1.1.201), no gene assigned.
- 2-Octaprenyl-3-methyl-6-methoxy- 1,4-benzoquinol + 2 ATP + 3 H2O + NAD+ -> 2-Octaprenyl-3-methyl-5-hydroxy-6-methoxy-1,4-benzoquinol + 2 ADP + 3 H+ + NADH + 2 phosphate in the cytosol. 2-Octaprenyl-3-methyl-6-methoxy-1,4-benzoquinol hydroxylase (anaerobic) (EC 1.14.13.-), no gene assigned.
- 2-Octaprenyl-3-methyl-5-hydroxy-6-methoxy-1,4-benzoquinol + S-Adenosyl-L-methionine -> S-Adenosyl-L-homocysteine + H+ + Ubiquinol-8 in the cytosol. 3-Dimethylubiquinonol 3-methyltransferase (EC 2.1.1.64), no gene assigned.
- S-Adenosyl-L-homocysteine + H+ + Menaquinone 7 -> 2-Demethylmenaquinone 7 + S-Adenosyl-L-methionine in the cytosol. S-adenosylmethione:2-demthylmenaquinone methyltransferase (menaquinone 7), reversed (EC 2.1.1.163), no gene assigned.
- 2-Demethylmenaquinone 7 + CO2 + NADH + Diphosphate -> 1,4-Dihydroxy-2-naphthoate + all-trans-Heptaprenyl diphosphate + NAD+ in the cytosol. 1,4-dihydroxy-2-naphthoate polyprenyltransferase (EC 2.5.1.74), no gene assigned.
- 1,4-Dihydroxy-2-naphthoate + H+ + all-trans-Octaprenyl diphosphate -> 2-Demethylmenaquinol 8 + CO2 + Diphosphate in the cytosol. 1,4-dihydroxy-2-naphthoate octaprenyltransferase (EC 2.5.1.74), no gene assigned.
- 2-Demethylmenaquinone 8 + S-Adenosyl-L-methionine <-> S-Adenosyl-L-homocysteine + H+ + Menaquinone 8 in the cytosol. S-adenosylmethione:2-demthylmenaquinone methyltransferase (menaquinone 8), encoded by 1069623.3.1539.peg.
- 2-Oxoglutarate + H+ + Isochorismate <-> 2-Succinyl-6-hydroxy-2,4-cyclohexadiene-1-carboxylate + CO2 + Pyruvate in the cytosol. 2 succinyl 6 hydroxy 2 4 cyclohexadiene 1 carboxylate synthase (EC 4.2.99.20, 2.2.1.9), no gene assigned.
- 2-Succinyl-6-hydroxy-2,4-cyclohexadiene-1-carboxylate -> H2O + o-Succinylbenzoate in the cytosol. O-succinylbenzoate-CoA synthase (EC 4.2.1.-), no gene assigned.
- ATP + CoA + o-Succinylbenzoate -> AMP + Diphosphate + O-Succinylbenzoyl-CoA in the cytosol. o-succinylbenzoate-CoA ligase (EC 6.2.1.26), no gene assigned.
- O-Succinylbenzoyl-CoA -> CoA + 1,4-Dihydroxy-2-naphthoate in the cytosol. naphthoate synthase (EC 4.1.3.36), no gene assigned.
- chorismate <-> Isochorismate in the cytosol. isochorismate synthase (EC 5.4.99.6), no gene assigned.

Subsystem: Ubiquinone and other terpenoid-quinone biosynthesis